Pathway: Amino sugar and nucleotide sugar metabolism - Prosthecochloris sp. HL-130-GSB
KEGG pathway prs00520
Organism: Prosthecochloris sp. HL-130-GSB (Prokaryotes > Bacteria > Chlorobiota > Prosthecochloris)
Derived from the reference map by orthology, which does not show that the pathway is active here.
Class: Metabolism > Glycan biosynthesis and metabolism

GDP-Man biosynthesis, Fru-6P => GDP-Man (module M01000, complete in this genome)
(1) D-Fructose 6-phosphate <=> D-Mannose 6-phosphate. D-Mannose 6-phosphate <=> D-Fructose 6-phosphate (R00772, EC 5.3.1.8). Catalysed by mannose-1-phosphate guanylyltransferase / mannose-6-phosphate isomerase: B9H02_03010.
(2) D-Mannose 6-phosphate <=> D-Mannose 1-phosphate (R01818, EC 5.4.2.8). Catalysed by phosphomannomutase: B9H02_01815.
(3) D-Mannose 1-phosphate <=> GDP-mannose. GTP + D-Mannose 1-phosphate <=> Diphosphate + GDP-mannose (R00885, EC 2.7.7.13). Catalysed by mannose-1-phosphate guanylyltransferase: B9H02_01050; mannose-1-phosphate guanylyltransferase: B9H02_10115; mannose-1-phosphate guanylyltransferase / mannose-6-phosphate isomerase: B9H02_03010.

UDP-Xyl/L-Ara biosynthesis, UDP-Glc => UDP-Xyl => UDP-L-Ala (module M00997, partly present)
(1) UDP-glucose => UDP-glucuronate. UDP-glucose + H2O + 2 NAD+ <=> UDP-glucuronate + 2 NADH + 2 H+ (R00286, EC 1.1.1.22). Catalysed by UDPglucose 6-dehydrogenase: B9H02_06375.
(2) UDP-glucuronate => UDP-D-xylose. UDP-glucuronate <=> UDP-D-xylose + CO2 (R01384, EC 4.1.1.35). Catalysed by UDP-glucuronate decarboxylase: B9H02_07855.
(3) UDP-D-xylose <=> UDP-L-arabinose. Reaction R01473. No gene is listed for this step.

Further reactions
- D-Fructose 6-phosphate => D-Glucosamine 6-phosphate. L-Glutamine + D-Fructose 6-phosphate <=> L-Glutamate + D-Glucosamine 6-phosphate (R00768, EC 2.6.1.16). Catalysed by glutamine---fructose-6-phosphate transaminase (isomerizing): B9H02_00495.
- UDP-N-acetyl-alpha-D-glucosamine => UDP-N-acetyl-3-(1-carboxyvinyl)-D-glucosamine. Phosphoenolpyruvate + UDP-N-acetyl-alpha-D-glucosamine <=> UDP-N-acetyl-3-(1-carboxyvinyl)-D-glucosamine + Orthophosphate (R00660, EC 2.5.1.7). Catalysed by UDP-N-acetylglucosamine 1-carboxyvinyltransferase: B9H02_08075.
- N-Acetylmuramate => N-Acetylmuramic acid alpha-1-phosphate. N-Acetylmuramate + ATP <=> N-Acetylmuramic acid alpha-1-phosphate + ADP (R11024, EC 2.7.1.221). Catalysed by N-acetylmuramate 1-kinase: B9H02_01055.
- alpha-D-Glucose => alpha-D-Glucose 6-phosphate. ATP + alpha-D-Glucose <=> ADP + alpha-D-Glucose 6-phosphate (R01786, EC 2.7.1.2). Catalysed by glucokinase: B9H02_10035.
- UDP-glucose <=> UDP-alpha-D-galactose (R00291, EC 5.1.3.2). Catalysed by UDP-glucose 4-epimerase: B9H02_11040.
- N-Acetyl-D-glucosamine => N-Acetyl-alpha-D-glucosamine 1-phosphate. N-Acetyl-D-glucosamine + ATP <=> N-Acetyl-alpha-D-glucosamine 1-phosphate + ADP (R08968, EC 2.7.1.162, 2.7.1.-). Catalysed by N-acetylmuramate 1-kinase: B9H02_01055.
- Chitobiose => N-Acetyl-D-glucosamine. Chitobiose + H2O <=> 2 N-Acetyl-D-glucosamine (R00022, EC 3.2.1.52). Catalysed by beta-N-acetylhexosaminidase: B9H02_00760, B9H02_10670.
- alpha-D-Glucose 6-phosphate <=> beta-D-Fructose 6-phosphate (R02740, EC 5.3.1.9). Catalysed by glucose-6-phosphate isomerase: B9H02_04910.
- alpha-D-Glucose 6-phosphate <=> D-Fructose 6-phosphate (R13199, EC 5.3.1.9). Catalysed by glucose-6-phosphate isomerase: B9H02_04910.
- GDP-L-fucose <=> GDP-4-dehydro-6-deoxy-D-mannose. GDP-L-fucose + NADP+ <=> GDP-4-dehydro-6-deoxy-D-mannose + NADPH + H+ (R05692, EC 1.1.1.271). Catalysed by GDP-L-fucose synthase: B9H02_08795.

Other genes on the map
- B9H02_06625: N-acetylneuraminate synthase [K01654; EC 2.5.1.56]
- B9H02_08790: GDP-mannose 4,6-dehydratase [K01711; EC 4.2.1.47]

Modules complete in this genome
- GDP-Man biosynthesis, Fru-6P => GDP-Man (M01000)
